SRR9220721.asm1 (Gibbons-Lab/2021_microbiome_course_data): Aromatic Compounds Degradation, Toluene Pathway
Organism: an organism or community that the file does not name
10 reactions and 1 gene.
The model file names no subsystems; reactions are grouped by the subsystem or pathway that their identifiers have in BiGG, VMH, KEGG or MetaCyc, so a group may be only a fragment of its pathway.

1. Toluene monooxygenase  pWW0, EC 1.14.13.-
   H+ + Nicotinamide adenine dinucleotide - reduced + O2 + P-methyltoluene -> 4-methylbenzyl alcohol + H2O + Nicotinamide adenine dinucleotide  (cytosol)
   KEGG R05288; MetaNetX MNXR103354

2. Benzyl alcohol dehydrogenase, EC 1.1.1.21, 1.1.1.90
   4-methylbenzyl alcohol + Nicotinamide adenine dinucleotide -> P-methylbenzaldehyde + H+ + Nicotinamide adenine dinucleotide - reduced  (cytosol)
   KEGG R05282; MetaNetX MNXR95030

3. Benzaldehyde dehydrogenase, EC 1.2.1.28, 1.2.1.3, 1.2.1.7
   P-methylbenzaldehyde + H2O + Nicotinamide adenine dinucleotide -> 2 H+ + Nicotinamide adenine dinucleotide - reduced + P-toluate  (cytosol)
   MetaNetX MNXR95031

4. Benzoate 1 2 dioxygenase, EC 1.14.12.-, 1.14.12.10
   H+ + Nicotinamide adenine dinucleotide - reduced + O2 + P-toluate -> Cis-1,2-Dihydroxy-4-methylcyclohexa-3,5-diene-1-carboxylate + Nicotinamide adenine dinucleotide  (cytosol)
   KEGG R05290; MetaNetX MNXR103333

5. 1 2 dihydrodihydroxybenzoate dehydrogenase, EC 1.3.1.67
   Cis-1,2-Dihydroxy-4-methylcyclohexa-3,5-diene-1-carboxylate + Nicotinamide adenine dinucleotide -> 4-Methylcatechol + CO2 + Nicotinamide adenine dinucleotide - reduced  (cytosol)
   Rhea 24228, 24229; KEGG R05292; MetaNetX MNXR97355

6. Catechol 2 3 dioxygenase, EC 1.13.11.2
   4-Methylcatechol + O2 -> H+ + 2-Hydroxy-5-methyl-cis,cis-muconic semialdehyde  (cytosol)
   KEGG R05295; MetaNetX MNXR95032

7. 2 hydroxymuconic semi aldehyde  p xylene, EC 3.7.1.9
   H2O + 2-Hydroxy-5-methyl-cis,cis-muconic semialdehyde -> 2-Hydroxy-cis-hex-2,4-dienoate + Formate + H+  (cytosol)
   KEGG R05865; MetaNetX MNXR138520

8. 2 oxopent 4 enoate hydratase p xylene, EC 4.2.1.132, 4.2.1.80
   2-Hydroxy-cis-hex-2,4-dienoate + H2O -> 4-Hydroxy-2-oxohexanoic acid  (cytosol)
   KEGG R05864; MetaNetX MNXR138673

9. 4-hydroxy-2-oxopentanoate aldolase(p-xylene), EC 4.1.2.n4, 4.1.3.39, 4.1.3.43
   4-Hydroxy-2-oxohexanoic acid -> Propanal + Pyruvate  (cytosol)
   Genes: k141_120_71
   KEGG R05298; MetaNetX MNXR100680

10. Toluene monooxygenase  pWW0, EC 1.14.13, 1.14.13.
   H+ + Nicotinamide adenine dinucleotide - reduced + O2 + Toluene -> Benzyl alcohol + H2O + Nicotinamide adenine dinucleotide  (cytosol)
   MetaNetX MNXR105230